Pathway: Metabolic pathways - Homoserinibacter sp. YIM 151385 (part 6 of 6)
KEGG pathway hom01100
Organism: Homoserinibacter sp. YIM 151385 (Prokaryotes > Bacteria > Actinomycetota > Homoserinibacter)
Derived from the reference map by orthology, which does not show that the pathway is active here.
Only part of this genome's gene assignments is listed here.

Further reactions:
* L-Ribulose 5-phosphate <=> L-Ribulose. ATP + L-Ribulose <=> ADP + L-Ribulose 5-phosphate (R02439, EC 2.7.1.16). Catalysed by L-ribulokinase: araB.
* D-Galacturonate <=> D-Galactaro-1,5-lactone. D-Galacturonate + NAD+ <=> D-Galactaro-1,5-lactone + NADH + H+ (R10841, EC 1.1.1.203). Catalysed by uronate dehydrogenase: OF852_04500.
* 5-Oxoproline <=> L-Glutamate. ATP + 5-Oxoproline + 2 H2O <=> ADP + Orthophosphate + L-Glutamate (R00251, EC 3.5.2.9). Catalysed by 5-oxoprolinase (ATP-hydrolysing) subunit A: OF852_13345.
* Propanoate <=> Propanoyl-CoA. ATP + Propanoate + CoA <=> AMP + Diphosphate + Propanoyl-CoA (R00925, EC 6.2.1.1). Catalysed by acetyl-CoA synthetase: acs.
* Propanoate <=> Propanoyl phosphate. ATP + Propanoate <=> ADP + Propanoyl phosphate (R01353, EC 2.7.2.1). Catalysed by acetate kinase: OF852_08075.
* D-Tagatose 6-phosphate <=> D-Tagatose 1,6-bisphosphate. D-Tagatose 6-phosphate + ATP <=> D-Tagatose 1,6-bisphosphate + ADP (R03236, EC 2.7.1.11). Catalysed by ATP-dependent phosphofructokinase / diphosphate-dependent phosphofructokinase: OF852_09580.
* myo-Inositol 4-phosphate <=> myo-Inositol. myo-Inositol 4-phosphate + H2O <=> myo-Inositol + Orthophosphate (R01186, EC 3.1.3.25). Catalysed by myo-inositol-1(or 4)-monophosphatase: OF852_08565.
* Glycerone <=> Glycerone phosphate. Phosphoenolpyruvate + Glycerone <=> Pyruvate + Glycerone phosphate (R01012, EC 2.7.1.121). Catalysed by phosphoenolpyruvate---glycerone phosphotransferase subunit DhaK: dhaK (OF852_03780); phosphoenolpyruvate---glycerone phosphotransferase subunit DhaL: dhaL (OF852_03775); phosphoenolpyruvate---glycerone phosphotransferase subunit DhaM: dhaM (OF852_03770).
* 4-Aminobutyraldehyde <=> 4-Aminobutanoate. 4-Aminobutyraldehyde + NADP+ + H2O <=> 4-Aminobutanoate + NADPH + H+ (R01986, EC 1.2.1.3). Catalysed by aldehyde dehydrogenase (NAD+): OF852_06690.
* 4-Aminobutyraldehyde <=> 4-Aminobutanoate. 4-Aminobutyraldehyde + NAD+ + H2O <=> 4-Aminobutanoate + NADH + H+ (R02549, EC 1.2.1.3). Catalysed by aldehyde dehydrogenase (NAD+): OF852_06690.
* Putrescine <=> N-Acetylputrescine. Acetyl-CoA + Putrescine <=> CoA + N-Acetylputrescine (R01154, EC 2.3.1.57). Catalysed by diamine N-acetyltransferase: OF852_07480.
* L-Glutamate 5-semialdehyde <=> L-Glutamate. L-Glutamate 5-semialdehyde + NAD+ + H2O <=> L-Glutamate + NADH + H+ (R00245, EC 1.2.1.88). Catalysed by RHH-type transcriptional regulator, proline utilization regulon repressor / proline dehydrogenase / delta 1-pyrroline-5-carboxylate dehydrogenase: OF852_09525.
* D-Galactose <=> D-Tagatose (R13545, EC 5.3.1.4). Catalysed by L-arabinose isomerase: araA.
* Arabinan <=> L-Arabinose. Arabinan + H2O <=> Arabinan + L-Arabinose (R01762, EC 3.2.1.55). Catalysed by alpha-L-arabinofuranosidase: OF852_13755.
* Raffinose <=> Sucrose. Raffinose + H2O <=> D-Galactose + Sucrose (R01103, EC 3.2.1.22). Catalysed by alpha-galactosidase: melA (OF852_07355).
* Melibiose <=> D-Glucose. Melibiose + H2O <=> D-Galactose + D-Glucose (R01101, EC 3.2.1.22). Catalysed by alpha-galactosidase: melA.
* D-Gal alpha 1->6D-Gal alpha 1->6D-Glucose <=> D-Galactose. D-Gal alpha 1->6D-Gal alpha 1->6D-Glucose + H2O <=> D-Galactose + Melibiose (R05549, EC 3.2.1.22). Catalysed by alpha-galactosidase: melA.
* Raffinose <=> Stachyose. Stachyose + H2O <=> Raffinose + D-Galactose (R03634, EC 3.2.1.22). Catalysed by alpha-galactosidase: melA.
* sn-Glycerol 3-phosphate <=> Glycerol. sn-Glycerol 3-phosphate + H2O <=> Glycerol + Orthophosphate (R00841, EC 3.1.3.21). Catalysed by glycerol-1-phosphatase: OF852_04540.
* sn-Glycerol 3-phosphate <=> Glycerone phosphate. sn-Glycerol 3-phosphate + NAD+ <=> Glycerone phosphate + NADH + H+ (R00842, EC 1.1.1.94). Catalysed by glycerol-3-phosphate dehydrogenase (NAD(P)+): OF852_06500.
* sn-Glycerol 3-phosphate <=> Glycerone phosphate. sn-Glycerol 3-phosphate + NADP+ <=> Glycerone phosphate + NADPH + H+ (R00844, EC 1.1.1.94). Catalysed by glycerol-3-phosphate dehydrogenase (NAD(P)+): OF852_06500.
* sn-Glycerol 3-phosphate <=> Glycerone phosphate. sn-Glycerol 3-phosphate + FAD <=> Glycerone phosphate + FADH2 (R00848, EC 1.1.5.3). Catalysed by glycerol-3-phosphate dehydrogenase: OF852_12545.
* 1,2-Diacyl-sn-glycerol <=> Phosphatidate. ATP + 1,2-Diacyl-sn-glycerol <=> ADP + Phosphatidate (R02240, EC 2.7.1.107). Catalysed by diacylglycerol kinase (ATP): OF852_06620.
* N-Acetyl-D-glucosamine 6-phosphate <=> D-Glucosamine 6-phosphate. N-Acetyl-D-glucosamine 6-phosphate + H2O <=> D-Glucosamine 6-phosphate + Acetate (R02059, EC 3.5.1.25). Catalysed by N-acetylglucosamine-6-phosphate deacetylase: nagA (OF852_07385).
* N-Acetyl-D-glucosamine 6-phosphate <=> N-Acetylmuramic acid 6-phosphate. (R)-Lactate + N-Acetyl-D-glucosamine 6-phosphate <=> N-Acetylmuramic acid 6-phosphate + H2O (R08555, EC 4.2.1.126). Catalysed by N-acetylmuramic acid 6-phosphate etherase: OF852_07400.
* 1-Aminocyclopropane-1-carboxylate <=> 2-Oxobutanoate. 1-Aminocyclopropane-1-carboxylate + H2O <=> 2-Oxobutanoate + Ammonia (R00997, EC 3.5.99.7). Catalysed by 1-aminocyclopropane-1-carboxylate deaminase: OF852_05365.
* Lactosylceramide <=> Globotriaosylceramide. H2O + Globotriaosylceramide <=> D-Galactose + Lactosylceramide (R05961, EC 3.2.1.22). Catalysed by alpha-galactosidase: melA.
* Globotriaosylceramide <=> Globoside. H2O + Globoside <=> N-Acetyl-D-galactosamine + Globotriaosylceramide (R05963, EC 3.2.1.52). Catalysed by hexosaminidase: OF852_07440.
* GM3 <=> GM2. GM2 + H2O <=> GM3 + N-Acetyl-D-galactosamine (R06004, EC 3.2.1.52). Catalysed by hexosaminidase: OF852_07440.
* CDP-diacylglycerol <=> Phosphatidylglycerophosphate. CDP-diacylglycerol + sn-Glycerol 3-phosphate <=> CMP + Phosphatidylglycerophosphate (R01801, EC 2.7.8.5). Catalysed by CDP-diacylglycerol---glycerol-3-phosphate 3-phosphatidyltransferase: pgsA (OF852_04785).
* CDP-diacylglycerol + Phosphatidylglycerol <=> Cardiolipin. Phosphatidylglycerol + CDP-diacylglycerol <=> Cardiolipin + CMP (R02030, EC 2.7.8.41). Catalysed by cardiolipin synthase (CMP-forming): OF852_04060.
* Cardiolipin <=> Phosphatidylglycerol. 2 Phosphatidylglycerol <=> Cardiolipin + Glycerol (R07390, EC 2.7.8.-). Catalysed by cardiolipin synthase A/B: cls (OF852_08590).
* D-Glucose 6-phosphate <=> D-Glucose. ATP + D-Glucose <=> ADP + D-Glucose 6-phosphate (R00299, EC 2.7.1.2). Catalysed by glucokinase: OF852_01800, OF852_04015, OF852_07410.
* D-Glucose 6-phosphate <=> D-Fructose 6-phosphate (R00771, EC 5.3.1.9). Catalysed by glucose-6-phosphate isomerase: OF852_03145.
* Lactosylceramide sulfate <=> Gangliotriaosylceramide-II3 sulfate. Gangliotriaosylceramide-II3 sulfate + H2O <=> Lactosylceramide sulfate + N-Acetyl-D-galactosamine (R12963, EC 3.2.1.52). Catalysed by hexosaminidase: OF852_07440.
* Glutathione <=> Cys-Gly. Glutathione + H2O <=> Cys-Gly + L-Glutamate (R00494, EC 3.4.19.13). Catalysed by gamma-glutamyltranspeptidase / glutathione hydrolase: OF852_00480.
* Cys-Gly <=> Glycine + L-Cysteine. Cys-Gly + H2O <=> L-Cysteine + Glycine (R00899, EC 3.4.11.1, 3.4.11.2). Catalysed by leucyl aminopeptidase: OF852_02570; aminopeptidase N: pepN (OF852_05500).
* Glutathione <=> (5-L-Glutamyl)-L-amino acid. Glutathione + L-Amino acid <=> Cys-Gly + (5-L-Glutamyl)-L-amino acid (R01262, EC 2.3.2.2). Catalysed by gamma-glutamyltranspeptidase / glutathione hydrolase: OF852_00480.
* R-S-Glutathione <=> R-S-Cysteinylglycine. R-S-Glutathione + H2O <=> R-S-Cysteinylglycine + L-Glutamate (R03916, EC 2.3.2.2). Catalysed by gamma-glutamyltranspeptidase / glutathione hydrolase: OF852_00480.
* R-S-Cysteinylglycine <=> S-Substituted L-cysteine. R-S-Cysteinylglycine + H2O <=> S-Substituted L-cysteine + Glycine (R04951, EC 3.4.11.1, 3.4.11.2). Catalysed by leucyl aminopeptidase: OF852_02570; aminopeptidase N: pepN.
* Glutathione disulfide <=> Glutathione. Hydrogen peroxide + 2 Glutathione <=> Glutathione disulfide + 2 H2O (R00274, EC 1.11.1.9). Catalysed by glutathione peroxidase: OF852_04095.
* (R)-Malate <=> Pyruvate. (R)-Malate + NAD+ <=> Pyruvate + CO2 + NADH + H+ (R00215, EC 1.1.1.83). Catalysed by tartrate dehydrogenase/decarboxylase / D-malate dehydrogenase: OF852_09205.
* 4-Hydroxy-2-oxoglutarate <=> Glyoxylate. 4-Hydroxy-2-oxoglutarate <=> Pyruvate + Glyoxylate (R00470, EC 4.1.3.42). Catalysed by 2-dehydro-3-deoxyphosphogluconate aldolase / (4S)-4-hydroxy-2-oxoglutarate aldolase: eda.
* ITP <=> IMP. ITP + H2O <=> IMP + Diphosphate (R00720, EC 3.6.1.66). Catalysed by XTP/dITP diphosphohydrolase: rdgB.
* ITP <=> IDP. ATP + IDP <=> ADP + ITP (R00722, EC 2.7.4.6). Catalysed by nucleoside-diphosphate kinase: ndk.
* Ethanol <=> Acetaldehyde. Ethanol + NADP+ <=> Acetaldehyde + NADPH + H+ (R00746, EC 1.1.1.2). Catalysed by alcohol dehydrogenase (NADP+): OF852_11115.
* D-Sorbitol <=> D-Fructose. D-Sorbitol + NAD+ <=> D-Fructose + NADH + H+ (R00875, EC 1.1.1.14). Catalysed by L-iditol 2-dehydrogenase: OF852_03255, OF852_06720, OF852_08650.
* D-Ribose <=> D-Ribose 5-phosphate. ATP + D-Ribose <=> ADP + D-Ribose 5-phosphate (R01051, EC 2.7.1.15). Catalysed by ribokinase: OF852_08415.
* O-Acetyl-L-homoserine <=> L-Homocysteine. O-Acetyl-L-homoserine + Hydrogen sulfide <=> L-Homocysteine + Acetate (R01287, EC 2.5.1.49). Catalysed by O-acetylhomoserine (thiol)-lyase: OF852_01140, OF852_01285, OF852_13840.
* D-Xylose <=> D-Xylulose (R01432, EC 5.3.1.5). Catalysed by xylose isomerase: OF852_13560.
* D-Xylose <=> Xylitol. Xylitol + Oxygen <=> D-Xylose + Hydrogen peroxide (R07152, EC 1.1.3.41). Catalysed by alditol oxidase: OF852_05130.
* Deoxycytidine <=> dCMP. dCMP + H2O <=> Deoxycytidine + Orthophosphate (R01664, EC 3.1.3.5). Catalysed by 5'-nucleotidase: OF852_10505; 5'/3'-nucleotidase: OF852_13325.
* Pyridoxal <=> Pyridoxamine. Pyridoxamine + H2O + Oxygen <=> Pyridoxal + Ammonia + Hydrogen peroxide (R01710, EC 1.4.3.5). Catalysed by pyridoxamine 5'-phosphate oxidase: OF852_01425, pdxH.
* Pyridoxal <=> Pyridoxine. Pyridoxine + Oxygen <=> Pyridoxal + Hydrogen peroxide (R01711, EC 1.4.3.5). Catalysed by pyridoxamine 5'-phosphate oxidase: OF852_01425, pdxH.
* O-Acetyl-L-homoserine <=> L-Homoserine. Acetyl-CoA + L-Homoserine <=> CoA + O-Acetyl-L-homoserine (R01776, EC 2.3.1.31). Catalysed by homoserine O-acetyltransferase/O-succinyltransferase: OF852_01280.
* O-Acetyl-L-homoserine <=> L-Homocysteine. O-Acetyl-L-homoserine + Thiosulfate + Thioredoxin + H+ <=> L-Homocysteine + Sulfite + Thioredoxin disulfide + Acetate (R02026). Catalysed by cystathionine gamma-synthase: OF852_08240, OF852_11955; O-acetylhomoserine (thiol)-lyase: OF852_01140, OF852_01285, OF852_13840.
* Imidazole-4-acetaldehyde <=> Imidazole-4-acetate. Imidazole-4-acetaldehyde + NAD+ + H2O <=> Imidazole-4-acetate + NADH + H+ (R04065, EC 1.2.1.3). Catalysed by aldehyde dehydrogenase (NAD+): OF852_06690.
* D-Mannitol 1-phosphate <=> D-Fructose 6-phosphate. D-Mannitol 1-phosphate + NAD+ <=> D-Fructose 6-phosphate + NADH + H+ (R00758, EC 1.1.1.17). Catalysed by mannitol-1-phosphate 5-dehydrogenase: OF852_06810.
* (S)-Lactaldehyde <=> (S)-Lactate. (S)-Lactaldehyde + NAD+ + H2O <=> (S)-Lactate + NADH + H+ (R01446, EC 1.2.1.22). Catalysed by lactaldehyde dehydrogenase / glycolaldehyde dehydrogenase: OF852_11215.
* Nicotinamide-beta-riboside <=> Nicotinamide. Nicotinamide-beta-riboside + Orthophosphate <=> Nicotinamide + alpha-D-Ribose 1-phosphate (R02294, EC 2.4.2.1). Catalysed by purine-nucleoside phosphorylase: OF852_07625.
* Nicotinamide-beta-riboside <=> Nicotinamide D-ribonucleotide. Nicotinamide D-ribonucleotide + H2O <=> Nicotinamide-beta-riboside + Orthophosphate (R02323, EC 3.1.3.5). Catalysed by 5'-nucleotidase: OF852_10505; 5'/3'-nucleotidase: OF852_13325.
* Nicotinamide D-ribonucleotide <=> NAD+. NAD+ + H2O <=> AMP + Nicotinamide D-ribonucleotide (R00103, EC 3.6.1.22). Catalysed by NAD+ diphosphatase: nudC.
* Nicotinamide D-ribonucleotide <=> NAD+. ATP + Nicotinamide D-ribonucleotide <=> Diphosphate + NAD+ (R00137, EC 2.7.7.18). Catalysed by nicotinate-nucleotide adenylyltransferase: nadD.
* Nicotinamide D-ribonucleotide <=> Nicotinate D-ribonucleotide. Nicotinamide D-ribonucleotide + H2O <=> Nicotinate D-ribonucleotide + Ammonia (R02322, EC 3.5.1.42). Catalysed by nicotinamide-nucleotide amidase: OF852_04780.
* Deoxycytidine <=> Deoxyuridine. Deoxycytidine + H2O <=> Deoxyuridine + Ammonia (R02485, EC 3.5.4.5). Catalysed by cytidine deaminase: OF852_07665.
* Deoxyuridine <=> dUMP. ATP + Deoxyuridine <=> ADP + dUMP (R02099, EC 2.7.1.21). Catalysed by thymidine kinase: OF852_07980.
* Deoxyuridine <=> dUMP. dUMP + H2O <=> Deoxyuridine + Orthophosphate (R02102, EC 3.1.3.5). Catalysed by 5'-nucleotidase: OF852_10505; 5'/3'-nucleotidase: OF852_13325.
* Deoxyuridine <=> Uracil. Deoxyuridine + Orthophosphate <=> Uracil + 2-Deoxy-D-ribose 1-phosphate (R02484, EC 2.4.2.4, 2.4.2.1). Catalysed by thymidine phosphorylase: OF852_07660; purine-nucleoside phosphorylase: OF852_07625.
* Mannitol <=> D-Mannitol 1-phosphate. Protein N(pi)-phospho-L-histidine + Mannitol <=> Protein histidine + D-Mannitol 1-phosphate (R02704, EC 2.7.1.197). Catalysed by mannitol PTS system EIIA component: OF852_03260; mannitol PTS system EIICBA or EIICB component: OF852_03270.
* beta-D-Fructose 6-phosphate <=> alpha-D-Glucose 6-phosphate. alpha-D-Glucose 6-phosphate <=> beta-D-Fructose 6-phosphate (R02740, EC 5.3.1.9). Catalysed by glucose-6-phosphate isomerase: OF852_03145.
* 2-Deoxy-D-ribose 5-phosphate <=> D-Glyceraldehyde 3-phosphate. 2-Deoxy-D-ribose 5-phosphate <=> D-Glyceraldehyde 3-phosphate + Acetaldehyde (R01066, EC 4.1.2.4). Catalysed by deoxyribose-phosphate aldolase: deoC (OF852_06695).
* 2-Deoxy-D-ribose 5-phosphate <=> Deoxyribose. 2-Deoxy-D-ribose 5-phosphate + ADP <=> Deoxyribose + ATP (R02750, EC 2.7.1.15). Catalysed by ribokinase: OF852_08415.
* 3-Oxoacyl-[acyl-carrier protein] <=> (3R)-3-Hydroxyacyl-[acyl-carrier protein]. (3R)-3-Hydroxyacyl-[acyl-carrier protein] + NADP+ <=> 3-Oxoacyl-[acyl-carrier protein] + NADPH + H+ (R02767, EC 1.1.1.100). Catalysed by 3-oxoacyl-[acyl-carrier protein] reductase: fabG, OF852_06835.
* UDP-N-acetylmuramoyl-L-alanine <=> UDP-N-acetylmuramoyl-L-alanyl-D-glutamate. ATP + UDP-N-acetylmuramoyl-L-alanine + D-Glutamate <=> ADP + Orthophosphate + UDP-N-acetylmuramoyl-L-alanyl-D-glutamate (R02783, EC 6.3.2.9). Catalysed by UDP-N-acetylmuramoylalanine--D-glutamate ligase: murD (OF852_03940).
* UDP-N-acetylmuramoyl-L-alanyl-gamma-D-glutamyl-L-lysine <=> UDPMurNAc(oyl-L-Ala-D-gamma-Glu-L-Lys-D-Ala-D-Ala). ATP + UDP-N-acetylmuramoyl-L-alanyl-gamma-D-glutamyl-L-lysine + D-Alanyl-D-alanine <=> ADP + Orthophosphate + UDPMurNAc(oyl-L-Ala-D-gamma-Glu-L-Lys-D-Ala-D-Ala) (R04573, EC 6.3.2.10). Catalysed by UDP-N-acetylmuramoyl-tripeptide--D-alanyl-D-alanine ligase: OF852_03950.
* UDPMurNAc(oyl-L-Ala-D-gamma-Glu-L-Lys-D-Ala-D-Ala) <=> MurAc(oyl-L-Ala-D-gamma-Glu-L-Lys-D-Ala-D-Ala)-diphospho-undecaprenol. UDPMurNAc(oyl-L-Ala-D-gamma-Glu-L-Lys-D-Ala-D-Ala) + di-trans,poly-cis-Undecaprenyl phosphate <=> UMP + MurAc(oyl-L-Ala-D-gamma-Glu-L-Lys-D-Ala-D-Ala)-diphospho-undecaprenol (R05629, EC 2.7.8.13). Catalysed by phospho-N-acetylmuramoyl-pentapeptide-transferase: mraY.
* MurAc(oyl-L-Ala-D-gamma-Glu-L-Lys-D-Ala-D-Ala)-diphospho-undecaprenol <=> Undecaprenyl-diphospho-N-acetylmuramoyl-(N-acetylglucosamine)-L-alanyl-gamma-D-glutamyl-L-lysyl-D-alanyl-D-alanine. MurAc(oyl-L-Ala-D-gamma-Glu-L-Lys-D-Ala-D-Ala)-diphospho-undecaprenol + UDP-N-acetyl-alpha-D-glucosamine <=> Undecaprenyl-diphospho-N-acetylmuramoyl-(N-acetylglucosamine)-L-alanyl-gamma-D-glutamyl-L-lysyl-D-alanyl-D-alanine + UDP (R05662, EC 2.4.1.227). Catalysed by UDP-N-acetylglucosamine--N-acetylmuramyl-(pentapeptide) pyrophosphoryl-undecaprenol N-acetylglucosamine transferase: OF852_03930.
* XTP <=> Xanthosine 5'-phosphate. XTP + H2O <=> Xanthosine 5'-phosphate + Diphosphate (R02720, EC 3.6.1.66). Catalysed by XTP/dITP diphosphohydrolase: rdgB.
* Pantetheine <=> Pantetheine 4'-phosphate. ATP + Pantetheine <=> ADP + Pantetheine 4'-phosphate (R02971, EC 2.7.1.33). Catalysed by type I pantothenate kinase: coaA.
* UDP-N-acetylmuramoyl-L-alanine <=> UDP-N-acetylmuramate. ATP + UDP-N-acetylmuramate + L-Alanine <=> ADP + Orthophosphate + UDP-N-acetylmuramoyl-L-alanine (R03193, EC 6.3.2.8). Catalysed by UDP-N-acetylmuramate--alanine ligase: murC (OF852_03925).
* O-Acetyl-L-homoserine <=> L-Cystathionine. O-Acetyl-L-homoserine + L-Cysteine <=> L-Cystathionine + Acetate (R03217, EC 2.5.1.48). Catalysed by cystathionine gamma-synthase: OF852_08240, OF852_11955.
* 4-Trimethylammoniobutanal <=> 4-Trimethylammoniobutanoate. 4-Trimethylammoniobutanal + NAD+ + H2O <=> 4-Trimethylammoniobutanoate + NADH + H+ (R03283, EC 1.2.1.3). Catalysed by aldehyde dehydrogenase (NAD+): OF852_06690.
* 2-Carboxy-2,5-dihydro-5-oxofuran-2-acetate <=> 2-Oxo-2,3-dihydrofuran-5-acetate. 2-Carboxy-2,5-dihydro-5-oxofuran-2-acetate <=> 2-Oxo-2,3-dihydrofuran-5-acetate + CO2 (R03470, EC 4.1.1.44). Catalysed by 4-carboxymuconolactone decarboxylase: OF852_11135.
* 3'-AMP <=> Adenosine. 3'-AMP + H2O <=> Adenosine + Orthophosphate (R01562, EC 3.1.3.6). Catalysed by 5'/3'-nucleotidase: OF852_13325.
* 3'-UMP <=> Uridine. 3'-UMP + H2O <=> Uridine + Orthophosphate (R01877, EC 3.1.3.6). Catalysed by 5'/3'-nucleotidase: OF852_13325.
* Carbamate <=> Carbamoyl phosphate. ATP + Carbamate <=> ADP + Carbamoyl phosphate (R01395, EC 6.3.5.5). Catalysed by carbamoyl-phosphate synthase large subunit: carB; carbamoyl-phosphate synthase small subunit: carA.
* D-Allose 6-phosphate <=> D-Allulose 6-phosphate (R09030, EC 5.3.1.6). Catalysed by ribose 5-phosphate isomerase B: OF852_05490.
* L-Selenocysteine <=> L-Alanine + Hydrogen selenide. L-Selenocysteine + Reduced acceptor <=> Hydrogen selenide + L-Alanine + Acceptor (R03599, EC 4.4.1.16). Catalysed by cysteine desulfurase / selenocysteine lyase: OF852_01130.
* Phylloquinone <=> Phylloquinol. Phylloquinone + NADH + H+ <=> Phylloquinol + NAD+ (R03816, EC 1.6.5.2). Catalysed by NAD(P)H dehydrogenase (quinone): OF852_05525.
* Glutaminyl-tRNA <=> L-Glutamyl-tRNA(Gln). Glutaminyl-tRNA + L-Glutamate + Orthophosphate + ADP <=> L-Glutamyl-tRNA(Gln) + L-Glutamine + ATP + H2O (R03905, EC 6.3.5.7). Catalysed by aspartyl-tRNA(Asn)/glutamyl-tRNA(Gln) amidotransferase subunit A: gatA (OF852_05995); aspartyl-tRNA(Asn)/glutamyl-tRNA(Gln) amidotransferase subunit B: gatB (OF852_05965); aspartyl-tRNA(Asn)/glutamyl-tRNA(Gln) amidotransferase subunit C: gatC (OF852_06000).
* 3'-CMP <=> Cytidine. 3'-CMP + H2O <=> Cytidine + Orthophosphate (R02370, EC 3.1.3.6). Catalysed by 5'/3'-nucleotidase: OF852_13325.
* Globoside <=> alpha-D-Galactosyl-(1->4)-beta-D-galactosyl-(1->4)-beta-D-glucosyl-(1<->1)-ceramide. alpha-D-Galactosyl-(1->4)-beta-D-galactosyl-(1->4)-beta-D-glucosyl-(1<->1)-ceramide + N-Acetyl-D-galactosamine <=> Globoside + H2O (R04184, EC 3.2.1.52). Catalysed by hexosaminidase: OF852_07440.
* alpha-D-Galactosyl-(1->4)-beta-D-galactosyl-(1->4)-beta-D-glucosyl-(1<->1)-ceramide <=> Lactosylceramide. alpha-D-Galactosyl-(1->4)-beta-D-galactosyl-(1->4)-beta-D-glucosyl-(1<->1)-ceramide + H2O <=> D-Galactose + Lactosylceramide (R03618, EC 3.2.1.22). Catalysed by alpha-galactosidase: melA.
* N-Acetyl-D-galactosaminyl-(N-acetylneuraminyl)-D-galactosyl-D-glucosylceramide <=> GM3. N-Acetyl-D-galactosaminyl-(N-acetylneuraminyl)-D-galactosyl-D-glucosylceramide + H2O <=> GM3 + N-Acetyl-D-galactosamine (R04586, EC 3.2.1.52). Catalysed by hexosaminidase: OF852_07440.
* Phenylpropanoate <=> cis-3-(Carboxy-ethyl)-3,5-cyclo-hexadiene-1,2-diol. Phenylpropanoate + Oxygen + NADH + H+ <=> cis-3-(Carboxy-ethyl)-3,5-cyclo-hexadiene-1,2-diol + NAD+ (R06782, EC 1.14.12.19). Catalysed by 3-phenylpropionate/trans-cinnamate dioxygenase ferredoxin component: OF852_03110.
* 5-Hydroxyindoleacetaldehyde <=> 5-Hydroxyindoleacetate. 5-Hydroxyindoleacetaldehyde + NAD+ + H2O <=> 5-Hydroxyindoleacetate + H+ + NADH (R04903, EC 1.2.1.3). Catalysed by aldehyde dehydrogenase (NAD+): OF852_06690.
* L-Selenocysteine <=> L-Selenocystathionine. O-Phosphorylhomoserine + L-Selenocysteine <=> L-Selenocystathionine + Orthophosphate (R04944, EC 2.5.1.48). Catalysed by cystathionine gamma-synthase: OF852_08240, OF852_11955.
* L-Selenocystathionine <=> Selenohomocysteine. L-Selenocystathionine + H2O <=> Selenohomocysteine + Ammonia + Pyruvate (R04941, EC 4.4.1.13). Catalysed by cysteine-S-conjugate beta-lyase: OF852_06405.
* Selenohomocysteine <=> L-Selenomethionine. Selenohomocysteine + 5-Methyltetrahydropteroyltri-L-glutamate <=> L-Selenomethionine + Tetrahydropteroyltri-L-glutamate (R09365, EC 2.1.1.14). Catalysed by 5-methyltetrahydropteroyltriglutamate--homocysteine methyltransferase: metE.
* L-Selenomethionine <=> Selenomethionyl-tRNA(Met). ATP + L-Selenomethionine + tRNA(Met) <=> AMP + Diphosphate + Selenomethionyl-tRNA(Met) (R04773, EC 6.1.1.10). Catalysed by methionyl-tRNA synthetase: metG (OF852_13895).
* L-Selenocysteine <=> L-Selenocystathionine. O-Succinyl-L-homoserine + L-Selenocysteine <=> L-Selenocystathionine + Succinate (R04946, EC 2.5.1.48). Catalysed by cystathionine gamma-synthase: OF852_08240, OF852_11955.
* GA2 <=> Lactosylceramide. GA2 + H2O <=> Lactosylceramide + N-Acetyl-D-galactosamine (R03492, EC 3.2.1.52). Catalysed by hexosaminidase: OF852_07440.
* Guanosine 3'-phosphate <=> Guanosine. Guanosine 3'-phosphate + H2O <=> Guanosine + Orthophosphate (R02148, EC 3.1.3.6). Catalysed by 5'/3'-nucleotidase: OF852_13325.
* trans-3-Chloroacrylic acid <=> trans-3-Chloroallyl aldehyde. trans-3-Chloroallyl aldehyde + H2O <=> trans-3-Chloroacrylic acid + 2 H+ (R05237, EC 1.2.1.3). Catalysed by aldehyde dehydrogenase (NAD+): OF852_06690.
* cis-3-Chloroacrylic acid <=> cis-3-Chloroallyl aldehyde. cis-3-Chloroallyl aldehyde + H2O <=> cis-3-Chloroacrylic acid + 2 H+ (R05238, EC 1.2.1.3). Catalysed by aldehyde dehydrogenase (NAD+): OF852_06690.
* Chloroacetic acid <=> Chloroacetaldehyde. Chloroacetaldehyde + NAD+ + H2O <=> Chloroacetic acid + NADH + H+ (R05286, EC 1.2.1.3). Catalysed by aldehyde dehydrogenase (NAD+): OF852_06690.
* 4-Chlorocatechol <=> 5-Chloro-2-hydroxymuconic semialdehyde. 4-Chlorocatechol + Oxygen <=> 5-Chloro-2-hydroxymuconic semialdehyde (R05406, EC 1.13.11.2). Catalysed by catechol 2,3-dioxygenase: OF852_10695.
* L-Allothreonine <=> Glycine. L-Allothreonine <=> Glycine + Acetaldehyde (R06171, EC 4.1.2.48). Catalysed by threonine aldolase: OF852_10405.
* (R,R)-Tartaric acid <=> 2-Hydroxy-3-oxosuccinate. (R,R)-Tartaric acid + NAD+ <=> 2-Hydroxy-3-oxosuccinate + NADH + H+ (R06180, EC 1.1.1.93). Catalysed by tartrate dehydrogenase/decarboxylase / D-malate dehydrogenase: OF852_09205.
* (R)-Lipoate <=> Lipoyl-AMP. ATP + (R)-Lipoate <=> Diphosphate + Lipoyl-AMP (R07770, EC 6.3.1.20). Catalysed by lipoate---protein ligase: OF852_09340.
* Linamarin <=> Acetone cyanohydrin. Linamarin + H2O <=> Acetone cyanohydrin + beta-D-Glucose (R10040, EC 3.2.1.21). Catalysed by beta-glucosidase: OF852_11380; beta-glucosidase: OF852_09325, OF852_09490.
* (S)-2-Aminobutanoate <=> 2-Oxobutanoate. (S)-2-Aminobutanoate + 2-Oxoglutarate <=> 2-Oxobutanoate + L-Glutamate (R10991, EC 2.6.1.42). Catalysed by branched-chain amino acid aminotransferase: OF852_06755.
* (R)-Lipoate <=> Enzyme N6-(lipoyl)lysine. ATP + (R)-Lipoate + [Lipoyl-carrier protein]-L-lysine <=> Protein N6-(lipoyl)lysine + AMP + Diphosphate (R11143, EC 6.3.1.20). Catalysed by lipoate---protein ligase: OF852_09340.
* (R)-Lipoate <=> Lipoylprotein. ATP + (R)-Lipoate + Glycine cleavage system H <=> Lipoylprotein + AMP + Diphosphate (R12433, EC 6.3.1.20). Catalysed by lipoate---protein ligase: OF852_09340.
* Dihydrolipoate <=> Dihydrolipoyl-AMP. ATP + Dihydrolipoate <=> Dihydrolipoyl-AMP + Diphosphate (R12434). Catalysed by lipoate---protein ligase: OF852_09340.
* Daidzin <=> Daidzein. Daidzin + H2O <=> Daidzein + beta-D-Glucose (R13051, EC 3.2.1.21). Catalysed by beta-glucosidase: OF852_11380; beta-glucosidase: OF852_09325, OF852_09490.
* Acyl-[acyl-carrier protein] + Malonyl-[acyl-carrier protein] <=> 3-Oxoacyl-[acyl-carrier protein] + CO2 + Acyl-carrier protein (R02768, EC 2.3.1.179). Catalysed by 3-oxoacyl-[acyl-carrier-protein] synthase II: OF852_02385.

Other genes on the map:
* atpB (OF852_01505): F0F1 ATP synthase subunit A [K02108]
* OF852_01515: F0F1 ATP synthase subunit B [K02109]
* atpE (OF852_01510): ATP synthase F0 subunit C [K02110]
* atpA (OF852_01525): F0F1 ATP synthase subunit alpha [K02111; EC 7.1.2.2, 7.2.2.1]
* atpD (OF852_01535): F0F1 ATP synthase subunit beta [K02112; EC 7.1.2.2, 7.2.2.1]
* OF852_01520: F0F1 ATP synthase subunit delta [K02113]
* OF852_01540: F0F1 ATP synthase subunit epsilon [K02114]
* OF852_01530: F0F1 ATP synthase subunit gamma [K02115]
* ctaD (OF852_03830): cytochrome c oxidase subunit I [K02274; EC 7.1.1.9]
* OF852_03800: heme-copper oxidase subunit III [K02276; EC 7.1.1.9]
* OF852_07405: glucosamine-6-phosphate deaminase [K02564; EC 3.5.99.6]
* OF852_00250: FAD-dependent oxidoreductase [K03885; EC 1.6.5.9]
* OF852_03805: cytochrome c [K03889; EC 7.1.1.8]
* OF852_03810: Rieske 2Fe-2S domain-containing protein [K03890; EC 7.1.1.8]
* OF852_03815: ubiquinol-cytochrome c reductase cytochrome b subunit [K03891; EC 7.1.1.8]
* OF852_09860: penicillin-binding protein 2 [K05364]
* OF852_03825: cytochrome c oxidase subunit 4 [K27109; EC 7.1.1.9]

Modules complete in this genome:
* Valine/isoleucine biosynthesis, pyruvate => valine / 2-oxobutanoate => isoleucine (M00019)
* Serine biosynthesis, glycerate-3P => serine (M00020)
* Cysteine biosynthesis, serine => cysteine (M00021)
* C10-C20 isoprenoid biosynthesis, bacteria (M00364)
* C10-C20 isoprenoid biosynthesis, archaea (M00365)
* Histidine biosynthesis, PRPP => histidine (M00026)
* Ornithine biosynthesis, glutamate => ornithine (M00028)
* De novo purine biosynthesis, PRPP + glutamine => IMP (M00048)
* Adenine ribonucleotide biosynthesis, IMP => ADP,ATP (M00049)
* Guanine ribonucleotide biosynthesis, IMP => GDP,GTP (M00050)
* Pyrimidine ribonucleotide biosynthesis, UMP => UDP/UTP,CDP/CTP (M00052)
* Deoxyribonucleotide biosynthesis, ADP/GDP/CDP/UDP => dATP/dGTP/dCTP/dUTP (M00053)
* beta-Oxidation, acyl-CoA synthesis (M00086)
* Succinate dehydrogenase, prokaryotes (M00149)
* Citrate cycle, first carbon oxidation, oxaloacetate => 2-oxoglutarate (M00010)
* Citrate cycle, second carbon oxidation, 2-oxoglutarate => oxaloacetate (M00011)
* Glycolysis, core module involving three-carbon compounds (M00002)
* Gluconeogenesis, oxaloacetate => fructose-6P (M00003)
* Pentose phosphate pathway (Pentose phosphate cycle) (M00004)
* PRPP biosynthesis, ribose-5P => PRPP (M00005)
* Pentose phosphate pathway, oxidative phase, glucose-6P => ribulose-5P (M00006)
* Glycolysis (Embden-Meyerhof pathway), glucose => pyruvate (M00001)
* Pentose phosphate pathway, non-oxidative phase, fructose-6P => ribose-5P (M00007)
* Citrate cycle (TCA cycle, Krebs cycle) (M00009)
* Proline biosynthesis, glutamate => proline (M00015)
* Lysine biosynthesis, succinyl-DAP pathway, aspartate => lysine (M00016)
* Methionine biosynthesis, aspartate => homoserine => methionine (M00017)
* Threonine biosynthesis, aspartate => homoserine => threonine (M00018)
* Coenzyme A biosynthesis, pantothenate => CoA (M00120)
* C5 isoprenoid biosynthesis, non-mevalonate pathway (M00096)
* Cytochrome bc1 complex respiratory unit (M00151)
* Cytochrome c oxidase, prokaryotes (M00155)
* UDP-Glc biosynthesis, Glc => UDP-Glc (M00549)
* Glycine cleavage system (M00621)
* Galactose degradation, Leloir pathway, galactose => alpha-D-glucose-1P (M00632)
* UDP-Gal biosynthesis, Gal => UDP-Gal (M00554)
* Isoleucine biosynthesis, threonine => 2-oxobutanoate => isoleucine (M00570)
* F-type ATPase, prokaryotes and chloroplasts (M00157)
* Phosphate acetyltransferase-acetate kinase pathway, acetyl-CoA => acetate (M00579)
* Leucine biosynthesis, 2-oxoisovalerate => 2-oxoisocaproate (M00432)
* Pyruvate oxidation, pyruvate => acetyl-CoA (M00307)
* Arginine biosynthesis, ornithine => arginine (M00844)
* dTDP-L-Rha biosynthesis, Glc-1P => dTDP-L-Rha (M00793)
* Lipoic acid biosynthesis, plants and bacteria, octanoyl-ACP => dihydrolipoyl-E2/H (M00881)
* Pyrimidine deoxyribonucleotide biosynthesis, UDP => dTTP (M00938)
* Proline degradation, proline => glutamate (M00970)
* UDP-GlcNAc biosynthesis, prokaryotes, Fru-6P => UDP-GlcNAc (M00909)
* Pyridoxal phosphate biosynthesis, R5P + glyceraldehyde-3P + glutamine => pyridoxal-P (M00916)
* Thiamine salvage pathway, HMP/HET => TMP (M00899)
* UDP-MurNAc biosynthesis, Fru-6P => UDP-MurNAc (M00995)
* Ornithine-ammonia cycle (M00978)
* Methylcitrate cycle (M00982)

Related pathways:
* Glycolysis / Gluconeogenesis; Citrate cycle (TCA cycle); Pentose phosphate pathway; Pentose and glucuronate interconversions; Fructose and mannose metabolism; Galactose metabolism; Ascorbate and aldarate metabolism; Fatty acid biosynthesis; Fatty acid degradation; Ubiquinone and other terpenoid-quinone biosynthesis; Oxidative phosphorylation; Arginine biosynthesis; Purine metabolism; Pyrimidine metabolism; Alanine, aspartate and glutamate metabolism; Glycine, serine and threonine metabolism; Monobactam biosynthesis; Cysteine and methionine metabolism; Valine, leucine and isoleucine degradation; Valine, leucine and isoleucine biosynthesis; Lysine biosynthesis; Lysine degradation; Arginine and proline metabolism; Carbapenem biosynthesis; Histidine metabolism; Tyrosine metabolism; Phenylalanine metabolism; Benzoate degradation; Tryptophan metabolism; Phenylalanine, tyrosine and tryptophan biosynthesis; Novobiocin biosynthesis; beta-Alanine metabolism; Taurine and hypotaurine metabolism; Selenocompound metabolism; Cyanoamino acid metabolism; D-Amino acid metabolism; Glutathione metabolism; Starch and sucrose metabolism; Other glycan degradation; Amino sugar and nucleotide sugar metabolism; Streptomycin biosynthesis; Polyketide sugar unit biosynthesis; Acarbose and validamycin biosynthesis; O-Antigen nucleotide sugar biosynthesis; O-Antigen repeat unit biosynthesis; Exopolysaccharide biosynthesis; Peptidoglycan biosynthesis; Teichoic acid biosynthesis; Glycerolipid metabolism; Inositol phosphate metabolism; Glycerophospholipid metabolism; alpha-Linolenic acid metabolism; Sphingolipid metabolism; Pyruvate metabolism; Xylene degradation; Chloroalkane and chloroalkene degradation; Glyoxylate and dicarboxylate metabolism; Propanoate metabolism; Butanoate metabolism; C5-Branched dibasic acid metabolism; One carbon pool by folate; Methane metabolism; Thiamine metabolism; Riboflavin metabolism; Vitamin B6 metabolism; Nicotinate and nicotinamide metabolism; Pantothenate and CoA biosynthesis; Biotin metabolism; Lipoic acid metabolism; Folate biosynthesis; Porphyrin metabolism; Terpenoid backbone biosynthesis; Pinene, camphor and geraniol degradation; Nitrogen metabolism; Sulfur metabolism; Degradation of flavonoids; Biosynthesis of various plant secondary metabolites; Biosynthesis of unsaturated fatty acids
